Organism: Rattus norvegicus
Category: Metabolic

Description
A triglyceride (TG, triacylglycerol, TAG, or triacylglyceride) is an ester derived from glycerol and three fatty acids. Triglycerides are the main constituents of body fat in humans and other animals, as well as vegetable fat. They are also present in the blood to enable the bidirectional transference of adipose fat and blood glucose from the liver, and are a major component of human skin oils (Wikipedia). De novo biosynthesis of triglycerides is also known as the phosphatidic acid pathway, and it is mainly associated with the liver and adipose tissue. All membrane-localized enzymes are coloured dark green in the image. First, dihydroxyacetone phosphate (or glycerone phosphate) from glycolysis is used by the cytosolic enzyme glycerol-3-phosphate dehydrogenase [NAD(+)] to synthesize sn-glycerol 3-phosphate. Second, the mitochondrial outer membrane enzyme glycerol-3-phosphate acyltransferase esterifies an acyl-group to the sn-1 position of sn-glycerol 3-phosphate to form 1-acyl-sn-glycerol 3-phosphate (lysophosphatidic acid or LPA). The next three steps are localized to the endoplasmic reticulum membrane. The enzyme 1-acyl-sn-glycerol-3-phosphate acyltransferase converts LPA into phosphatidic acid (1,2-diacyl-sn-glycerol 3-phosphate) by esterifying an acyl-group to the sn-2 position of the glycerol backbone. Next, magnesium-dependent phosphatidate phosphatase catalyzes the conversion of phosphatidic acid into diacylglycerol. Last, the enzyme diacylglycerol O-acyltransferase synthesizes triacylglycerol from diacylglycerol and a fatty acyl-CoA.

Proteins
Glycerol-3-phosphate dehydrogenase [NAD(+)] (Gpd1l, D3ZAP9); Glycerol-3-phosphate acyltransferase 2, mitochondrial (Gpat2, D3ZI76); 1-acylglycerol-3-phosphate O-acyltransferase 1; Lipin 2; Diacylglycerol O-acyltransferase 1 (Dgat1, Q9ERM3)

Metabolites
Coenzyme A; DG(19:0/20:0/0:0); Dihydroxyacetone phosphate; Eicosanoyl-CoA; Glycerol 3-phosphate; Hydrogen Ion; Isoheneicosanoyl-CoA; LPA(19:0/0:0); NAD; NADH; Nonadecanoyl-CoA; PA(19:0/20:0); Phosphate; TG(19:0/20:0/i-21:0); Water

Steps
1. NADH + Dihydroxyacetone phosphate + Hydrogen Ion => NAD + Glycerol 3-phosphate; enzyme: Glycerol-3-phosphate dehydrogenase [NAD(+)], cytoplasmic (Gpd1l)
2. Nonadecanoyl-CoA + Glycerol 3-phosphate => Coenzyme A + LPA(19:0/0:0); enzyme: Glycerol-3-phosphate acyltransferase 2, mitochondrial (Gpat2)
3. Transport: LPA(19:0/0:0) [Mitochondrial Outer Membrane] => LPA(19:0/0:0) [Endoplasmic Reticulum Membrane]
4. Eicosanoyl-CoA + LPA(19:0/0:0) => Coenzyme A + PA(19:0/20:0); enzyme: 1-acylglycerol-3-phosphate O-acyltransferase 1
5. PA(19:0/20:0) + Water => DG(19:0/20:0/0:0) + Phosphate; enzyme: Lipin 2
6. DG(19:0/20:0/0:0) + Isoheneicosanoyl-CoA => Coenzyme A + TG(19:0/20:0/i-21:0); enzyme: Diacylglycerol O-acyltransferase (Dgat1)

Linked pathways
Glycolysis via Dihydroxyacetone phosphate

Pathway: De Novo Triacylglycerol Biosynthesis TG(19:0/20:0/i-21:0) (SMP0105226, PW106267)